A KEGG organism pathway
Organism: Chlamydia trachomatis L2/434/Bu(f) (Prokaryotes > Bacteria > Chlamydiota > Chlamydia)
Derived from the reference map by orthology, which does not show that the pathway is active here.

Reactions
Sulfite <=> Hydrogen sulfide. Hydrogen sulfide + 3 NADP+ + 3 H2O <=> Sulfite + 3 NADPH + 3 H+ (R00858, EC 1.8.1.2). Catalysed by sulfite reductase (NADPH) flavoprotein alpha-component: CTLFINAL_03620.
3'-Phosphoadenylyl sulfate => Adenylyl sulfate. 3'-Phosphoadenylyl sulfate + H2O <=> Adenylyl sulfate + Orthophosphate (R00508, EC 3.1.3.7). Catalysed by 3'(2'), 5'-bisphosphate nucleotidase: CTLFINAL_00770.

This pathway is Sulfur metabolism - Chlamydia trachomatis L2/434/Bu(f).
KEGG pathway ctlf00920
Class: Metabolism > Energy metabolism
